Cardiolipin Biosynthesis CL(22:0/22:0/22:0/22:0) (SMP0082228, PW083244)

Organism: Arabidopsis thaliana
Category: Metabolite Pathway / Metabolic

Description
Cardiolipin (CL) is an important component of the inner mitochondrial membrane, and it is essential for the optimal function of numerous enzymes that are involved in mitochondrial energy metabolism (Wikipedia). Cardiolipin biosynthesis occurs mainly in the mitochondria. All membrane-localized enzymes are coloured dark green in the image. First, dihydroxyacetone phosphate (or glycerone phosphate) from glycolysis is used by the chloroplastic enzyme glycerol-3-phosphate dehydrogenase [NAD(+)] to synthesize sn-glycerol 3-phosphate. Second, the mitochondrial enzyme glycerol-3-phosphate acyltransferase esterifies an acyl-group to the sn-1 position of sn-glycerol 3-phosphate to form 1-acyl-sn-glycerol 3-phosphate (lysophosphatidic acid or LPA). Third, the enzyme 1-acyl-sn-glycerol-3-phosphate acyltransferase converts LPA into phosphatidic acid (PA or 1,2-diacyl-sn-glycerol 3-phosphate) by esterifying an acyl-group to the sn-2 position of the glycerol backbone. PA is then transferred to the inner mitochondrial membrane to continue cardiolipin synthesis. Fourth, magnesium-dependent phosphatidate cytidylyltransferase catalyzes the conversion of PA into CDP-diacylglycerol. Fifth, CDP-diacylglycerol--glycerol-3-phosphate 3-phosphatidyltransferase synthesizes phosphatidylglycerophosphate (PGP). Sixth, phosphatidylglycerophosphatase and protein-tyrosine phosphatase dephosphorylates PGP to form phosphatidylglycerol (PG). Last, cardiolipin synthase catalyzes the synthesis of cardiolipin by transferring a phosphatidyl group from a second CDP-diacylglycerol to PG. It requires a divalent metal cation cofactor.

Reactions and transport
1. NADH + Dihydroxyacetone phosphate + Hydrogen Ion => NAD + Glycerol 3-phosphate; enzyme: Glycerol-3-phosphate dehydrogenase [NAD(+)], chloroplastic (DHAPRD)
2. Docosanoyl-CoA + Glycerol 3-phosphate => Coenzyme A + LPA(22:0/0:0); enzyme: glycerol-3-phosphate acyltransferase 1 (GPAT1)
3. Docosanoyl-CoA + LPA(22:0/0:0) => PA(22:0/22:0) + Coenzyme A; enzyme: 1-acyl-sn-glycerol-3-phosphate acyltransferase 3 (LPAT3)
4. Transport: PA(22:0/22:0) [Mitochondrial Outer Membrane] => PA(22:0/22:0) [Mitochondrial Inner Membrane]
5. PA(22:0/22:0) + Cytidine triphosphate => Pyrophosphate + CDP-DG(22:0/22:0); enzyme: Phosphatidate cytidylyltransferase 1 (CDS1); EC 2.7.7.41
6. Glycerol 3-phosphate + CDP-DG(22:0/22:0) => Cytidine monophosphate + PGP(22:0/22:0); enzyme: CDP-diacylglycerol--glycerol-3-phosphate 3-phosphatidyltransferase 1, chloroplastic (PGP1); EC 2.7.8.5
7. Water + PGP(22:0/22:0) => PG(22:0/22:0) + Phosphate; enzyme: Putative dual specificity protein phosphatase DSP8 (AT2G35680)
8. PG(22:0/22:0) + CDP-DG(22:0/22:0) => Cytidine monophosphate + CL(22:0/22:0/22:0/22:0); enzyme: Cardiolipin synthase (CMP-forming), mitochondrial (CLS)

Linked pathways
Glycolysis via Dihydroxyacetone phosphate

Proteins
Cardiolipin synthase (CMP-forming), mitochondrial (CLS, Q93YW7); Phosphatidate cytidylyltransferase 1 (CDS1, O04928); 1-acyl-sn-glycerol-3-phosphate acyltransferase 3 (LPAT3, Q9SYC8); Putative dual specificity protein phosphatase DSP8 (AT2G35680, Q9ZQP1); glycerol-3-phosphate acyltransferase 1 (GPAT1, Q9SHJ5); CDP-diacylglycerol--glycerol-3-phosphate 3-phosphatidyltransferase 1, chloroplastic (PGP1, O80952); Glycerol-3-phosphate dehydrogenase [NAD(+)] 1, chloroplastic (DHAPRD, Q9SCX9)

Metabolites
CDP-DG(22:0/22:0); CL(22:0/22:0/22:0/22:0); Coenzyme A; Cytidine monophosphate; Cytidine triphosphate; Dihydroxyacetone phosphate; Docosanoyl-CoA; Glycerol 3-phosphate; Hydrogen Ion; LPA(22:0/0:0); NAD; NADH; PA(22:0/22:0); PG(22:0/22:0); PGP(22:0/22:0); Phosphate; Pyrophosphate; Water

References
PMID 22409430, PMID 22303259, PMID 9628582, PMID 27862469, PMID 14593172, PMID 12897259, PMID 11130712, PMID 14993207, PMID 9085581, PMID 12068104, PMID 10617197